A KEGG organism pathway
Organism: Staphylococcus aureus subsp. aureus JKD6159 (CA-MRSA) (Prokaryotes > Bacteria > Bacilli > Staphylococcus)
The steps and any description are KEGG's general ones. This genome's genes are matched to them by orthology.

[Reactions]
Sulfite => Hydrogen sulfide. Hydrogen sulfide + 3 NADP+ + 3 H2O <=> Sulfite + 3 NADPH + 3 H+ (R00858, EC 1.8.1.2). Catalysed by sulfite reductase (NADPH) flavoprotein alpha-component: SAA6159_02516.
Hydrogen sulfide => L-Cysteine. O-Acetyl-L-serine + Hydrogen sulfide <=> L-Cysteine + Acetate (R00897, EC 2.5.1.47). Catalysed by cysteine synthase: cysK (SAA6159_00464).

[Other genes on the map]
SAA6159_00662: DoxX family protein [K16937; EC 1.8.5.2]

Name of this pathway: Sulfur cycle - Staphylococcus aureus subsp. aureus JKD6159 (CA-MRSA)
KEGG pathway suj01320
Class: Pathway map

[Modules complete in this genome]
Cysteine biosynthesis, serine => cysteine (M00021)
